Alanine, aspartate and glutamate metabolism in Ruminococcus obeum A2-162
Subsystem of Path2Models BMID000000142738, a genome-scale metabolic model of Ruminococcus obeum A2-162. It holds 24 reactions and 26 genes.
The model assigns no subsystems; reactions are grouped by the KEGG pathway of their KEGG reaction, so a group may be only a fragment of its pathway. Arrows are two-way because the pipeline did not curate directions.

- H2O + L-glutamine zwitterion + 5-phosphoribosyl diphosphate <-> diphosphate(3-) + 5-phosphonato-D-ribosylaminium(1-) + L-glutamate in the intracellular. 5-phosphoribosylamine:diphosphate phospho-alpha-D-ribosyltransferase (glutamate-amidating) (EC 2.4.2.14), encoded by CK5_31550.
- H2O + 2 ATP + L-glutamine zwitterion + bicarbonate <-> 2 H(+) + carbamoyl phosphate(2-) + 2 ADP + L-glutamate + phosphate in the intracellular. hydrogen-carbonate:L-glutamine amido-ligase (ADP-forming, carbamate-phosphorylating) (EC 6.3.5.5), encoded by CK5_34090 or CK5_34100.
- H(+) + N-carbamoyl-L-aspartate(2-) + phosphate <-> carbamoyl phosphate(2-) + L-aspartate(1-) in the intracellular. carbamoyl-phosphate:L-aspartate carbamoyltransferase (EC 2.1.3.2), encoded by CK5_29980 or CK5_29990.
- H(+) + IMP(2-) + L-aspartate(1-) + GTP <-> 2 H(+) + GDP(2-) + N(6)-(1,2-dicarboxylatoethyl)-AMP(4-) + phosphate in the intracellular. IMP:L-aspartate ligase (GDP-forming) (EC 6.3.4.4), encoded by CK5_21490.
- AMP + fumarate(2-) <-> N(6)-(1,2-dicarboxylatoethyl)-AMP(4-) in the intracellular. N6-(1,2-dicarboxyethyl)AMP AMP-lyase (fumarate-forming) (EC 4.3.2.2), encoded by CK5_21480.
- H(+) + diphosphate(3-) + AMP + L-asparagine zwitterion <-> NH4(+) + ATP + L-aspartate(1-) in the intracellular. L-aspartate:ammonia ligase (AMP-forming) (EC 6.3.1.1, 6.3.5.4), encoded by CK5_17230 or CK5_13520 or CK5_27480.
- H2O + ATP + L-glutamine zwitterion + L-aspartate(1-) <-> H(+) + diphosphate(3-) + AMP + L-asparagine zwitterion + L-glutamate in the intracellular. L-aspartate:L-glutamine amido-ligase (AMP-forming) (EC 6.3.5.4), encoded by CK5_27480 or CK5_13520 or CK5_17230 or CK5_27910 or CK5_31520.
- NH4(+) + L-aspartate(1-) <-> L-asparagine zwitterion + H2O in the intracellular. L-Asparagine amidohydrolase (EC 3.5.1.1, 3.5.1.38, 3.5.5.4), encoded by CK5_13520 or CK5_17230 or CK5_27480.
- oxaloacetate + L-glutamate <-> 2-oxoglutarate + L-aspartate(1-) in the intracellular. L-Aspartate:2-oxoglutarate aminotransferase (EC 2.6.1.1), encoded by CK5_15300 or CK5_23280.
- pyruvate + L-glutamate <-> 2-oxoglutarate + L-alanine zwitterion in the intracellular. L-Alanine:2-oxoglutarate aminotransferase (EC 2.6.1.2), encoded by CK5_23280 or CK5_15300.
- H(+) + 2-oxoglutarate + L-glutamine zwitterion + NADPH <-> NADP(+) + 2 L-glutamate in the intracellular. L-Glutamate:NADP+ oxidoreductase (transaminating) (EC 1.4.1.13), encoded by CK5_27910 or CK5_31520 or CK5_15300 or CK5_23270 or CK5_27480.
- H(+) + NADH(2-) + 2-oxoglutarate + L-glutamine zwitterion <-> NAD(+) + 2 L-glutamate in the intracellular. L-glutamate:NAD+ oxidoreductase (transaminating) (EC 1.4.1.14), encoded by CK5_27910 or CK5_31520 or CK5_15300 or CK5_23270 or CK5_27480.
- H2O + NADP(+) + L-glutamate <-> H(+) + NH4(+) + 2-oxoglutarate + NADPH in the intracellular. L-Glutamate:NADP+ oxidoreductase (deaminating) (EC 1.4.1.13, 1.4.1.2, 1.4.1.3, 1.4.1.4), encoded by CK5_23270 or CK5_15300 or CK5_27910 or CK5_31520.
- H2O + NAD(+) + L-glutamate <-> H(+) + NADH(2-) + NH4(+) + 2-oxoglutarate in the intracellular. L-glutamate:NAD+ oxidoreductase (deaminating) (EC 1.4.1.2, 1.4.1.3, 1.4.1.4), encoded by CK5_23270 or CK5_15300 or CK5_27910 or CK5_31520.
- H2O + L-alanine zwitterion + NAD(+) <-> H(+) + NADH(2-) + NH4(+) + pyruvate in the intracellular. L-Alanine:NAD+ oxidoreductase (deaminating) (EC 1.4.1.1), encoded by CK5_23280.
- H2O + dioxygen + L-aspartate(1-) <-> NH4(+) + hydrogen peroxide + oxaloacetate in the intracellular. L-Aspartic acid:oxygen oxidoreductase (deaminating) (EC 1.4.3.15, 1.4.3.16, 1.4.3.2), encoded by CK5_33420.
- H(+) + L-glutamine zwitterion + ADP + phosphate <-> NH4(+) + ATP + L-glutamate in the intracellular. L-Glutamate:ammonia ligase (ADP-forming) (EC 6.3.1.2), encoded by CK5_21550 or CK5_31420 or CK5_31560.
- L-glutamine zwitterion + beta-D-fructofuranose 6-phosphate(2-) <-> 2-ammonio-2-deoxy-D-glucopyranose 6-phosphate(1-) + L-glutamate in the intracellular. L-glutamine:D-fructose-6-phosphate isomerase (deaminating) (EC 2.6.1.16), encoded by CK5_28460 or CK5_22060 or CK5_34610.
- H2O + L-glutamine zwitterion <-> NH4(+) + L-glutamate in the intracellular. L-Glutamine amidohydrolase (EC 1.4.1.13, 1.4.7.1, 3.5.1.2, 3.5.1.38, 4.3.3.6, 6.3.5.4, 6.3.5.5), encoded by CK5_21550 or CK5_31420 or CK5_31560.
- 3 H(+) + carbamoyl phosphate(2-) + 2 ADP + phosphate <-> CO(2) + NH4(+) + H2O + 2 ATP in the intracellular. Carbon-dioxide:ammonia ligase (ADP-forming,carbamate-phosphorylating) (EC 6.3.4.16), encoded by CK5_17270 or CK5_30640.
- pyruvate + L-aspartate(1-) <-> L-alanine zwitterion + oxaloacetate in the intracellular. L-alanine:oxaloacetate aminotransferase (EC 2.6.1.12), encoded by CK5_23280.
- pyruvate + glycine <-> L-alanine zwitterion + glyoxylate in the intracellular. L-Alanine:glyoxylate aminotransferase (EC 2.6.1.44), encoded by CK5_23280.
- H(+) + diphosphate(3-) + AMP + (N(omega)-L-arginino)succinate(1-) <-> L-citrulline zwitterion + ATP + L-aspartate(1-) in the intracellular. L-Citrulline:L-aspartate ligase (AMP-forming) (EC 6.3.4.5), encoded by CK5_33220.
- L-argininium(1+) + fumarate(2-) <-> (N(omega)-L-arginino)succinate(1-) in the intracellular. 2-(Nomega-L-arginino)succinate arginine-lyase (fumarate-forming) (EC 4.3.2.1), encoded by CK5_23810.

Genes: CK5_31550, CK5_21480, CK5_21490, CK5_34090, CK5_34100, CK5_29980, CK5_29990, CK5_17230, CK5_13520, CK5_27480, CK5_27910, CK5_31520, CK5_33420, CK5_15300, CK5_23280, CK5_33220, CK5_23810, CK5_23270, CK5_21550, CK5_31420, CK5_31560, CK5_28460, CK5_22060, CK5_34610, CK5_17270, CK5_30640